Model Exported from COBRA Toolbox (emilpaulitz/PCM): pseudo reaction
Organism: an organism or community that the file does not name
15 reactions and 1 gene.

1. PigmentPool (biomass)
   0.1305 beta-Carotene + [PR010401] Chlorophyll_a + 0.3212 [PR010401] Chlorophyll_b + 0.0112 Zeaxanthin + 0.0112 Antheraxanthin + 0.1497 Lutein + 0.0596 neoxanthin + 0.0112 Violaxanthin + 0.1 epsilon-Carotene + 0.1 7,8-Dihydro-beta-carotene + 0.1 (3Z)-Phytochromobilin → Pigments  (chloroplast)

2. BiomassRxn (biomass)
   5 H2O, water + 10 Adenosine 5-triphosphate + NAD+ + 6 NADPH + 2.5 O2, oxygen + Glucose + 5 H+, proton + Pigments + Proteins + Lipid + Starch, X+5 glucose units + Secondary metabolites and precursors prod. in chloroplast + Nucleotides lump metabolite → 5 NADP+ + 10 Adenosine 5-diphosphate + 10 Orthophosphate  (chloroplast)

3. ProteinPool (biomass)
   0.252 L-Glutamyl-tRNA(Glu) + 0.301 L-Alanyl-tRNA + 0.262 L-Arginyl-tRNA(Arg) + 0.073 L-Cysteinyl-tRNA(Cys) + 0.267 Glycyl-tRNA(Gly) + 0.341 L-Seryl-tRNA(Ser) + 0.225 L-Lysyl-tRNA + 0.094 L-Methionyl-tRNA + 0.162 L-Asparaginyl-tRNA(Asn) + 0.194 L-Isoleucyl-tRNA(Ile) + 0.257 L-Valyl-tRNA(Val) + 0.209 L-Aspartyl-tRNA(Asp) + 0.105 L-Tyrosyl-tRNA(Tyr) + 0.502 L-Tryptophanyl-tRNA(Trp) + 0.122 L-Prolyl-tRNA(Pro) + 0.147 Glutaminyl-tRNA + 0.094 L-Histidyl-tRNA(His) + 0.377 L-Leucyl-tRNA + 0.156 L-Phenylalanyl-tRNA(Phe) + 0.192 L-Threonyl-tRNA(Thr) → 0.252 tRNA(Glu) + Proteins + 0.301 tRNA(Ala) + 0.262 tRNA(Arg) + 0.073 tRNA(Cys) + 0.267 tRNA(Gly) + 0.341 tRNA(Ser) + 0.225 tRNA(Lys) + 0.094 tRNA(Met) + 0.162 tRNA(Asn) + 0.194 tRNA(Ile) + 0.257 tRNA(Val) + 0.209 tRNA(Asp) + 0.105 tRNA(Tyr) + 0.502 tRNA(Trp) + 0.122 tRNA(Pro) + 0.147 tRNA(Gln) + 0.094 tRNA(His) + 0.377 tRNA(Leu) + 0.156 tRNA(Phe) + 0.192 tRNA(Thr)  (chloroplast)

4. Magnesium Exchange
   Magnesium_cation [cytosol] ⇌ Magnesium_cation [chloroplast]

5. Convert general glucose to alpha-glucose
   Glucose → alpha-D-Glucose  (chloroplast)

6. Convert general glucose to beta-glucose
   Glucose → beta-D-Glucose  (chloroplast)

7. ATP pyrophosphohydrolase, EC 3.1.4.1, 3.6.1.8, 3.6.1.9
   H2O, water + Adenosine 5-triphosphate → Diphosphate, Pyrophosphate + Adenosine 5-monophosphate + H+, proton  (chloroplast)

8. NADPH:NAD+ oxidoreductase, EC 1.6.1.1, 1.6.1.2, 1.6.1.3
   NAD+ + NADPH ⇌ NADH + NADP+  (chloroplast)

9. nucelotidePool (biomass)
   0.31 dATP + 0.18 dGTP + 0.16 dTTP + 0.19 dCTP + 0.16 dUTP ⇌ Nucleotides lump metabolite  (chloroplast)

10. Pool for B6 vitamers
   Pyridoxamine phosphate + Pyridoxal phosphate + Pyridoxine phosphate + Pyridoxine + Pyridoxal + Pyridoxamine ⇌ B6 vitamers  (chloroplast)
   Genes: PSEUDO

11. precursorPool (biomass)
   0.1 Glutathione [chloroplast] + 0.1 5,6,7,8-Tetrahydrofolate [chloroplast] + 0.1 Geranyl_diphosphate [chloroplast] + 0.1 Geranylgeranyl_diphosphate [chloroplast] + 0.1 Tetrahydropteroyltri-L-glutamate [chloroplast] + 0.1 Plastoquinone-9 [chloroplast] + 0.1 Xanthoxin [cytosol] + 0.1 4-Aminobenzoate; p-ABA [cytosol] + 0.1 trans-Zeatin riboside [cytosol] + 0.1 FMN; Riboflavin-5-phosphate [chloroplast] + 0.1 FAD; Flavin adenine dinucleotide [chloroplast] + 0.1 Riboflavin [cytosol] + 0.1 Thiamin monophosphate [chloroplast] + 0.1 S-Sulfo-L-cysteine [chloroplast] + 0.1 Phylloquinone [chloroplast] + 0.1 Isoprene [chloroplast] + 0.1 Isochorismate [cytosol] + 0.1 Strigol [cytosol] + 0.1 ent-Kaurene [cytosol] + 0.1 alpha-Tocopherol [cytosol] + B6 vitamers [chloroplast] + 0.1 Melatonin precursor export pseudo metabolite [chloroplast] ⇌ Secondary metabolites and precursors prod. in chloroplast [chloroplast]

Boundary reactions, chloroplast, leaves the system: H+, proton; H2O, water; (2E,4E,6E)-7-Hydroxy-4-methylhepta-2,4,6-trienal; beta-Ionone.